1282.4634 (emmamglass/Bacterial_Pathogens_GENRE_Database): Drug metabolism - other enzymes
Organism: Staphylococcus epidermidis
10 reactions and 11 genes.
The model file names no subsystems; reactions are grouped by the subsystem or pathway that their identifiers have in BiGG, VMH, KEGG or MetaCyc, so a group may be only a fragment of its pathway.
Gene identifiers with a prefix, such as ser:SERP1135, appear to be sequence matches in KEGG and can belong to other species.

1. 5'-deoxy-5-fluorocytidine aminohydrolase (rxn11749_c), EC 3.5.4.5
   5'-Deoxy-5-fluorocytidine + H2O + H+ <-> Doxifluridine + NH3  (cytosol)
   Genes: ser:SERP1135

2. acetyl-CoA:acetylhydrazine N-acetyltransferase (rxn11778_c), EC 2.3.1.5
   Acetylhydrazine + Acetyl-CoA -> Diacetylhydrazine + CoA  (cytosol)
   Genes: adi:B5T_00427

3. acetyl-CoA: isoniazid N-acetyltransferase (rxn11776_c), EC 2.3.1.5
   Isoniazid + Acetyl-CoA -> N-Acetylisoniazid + CoA  (cytosol)
   Genes: adi:B5T_00427

4. 6-Methylthiopurine 5'-Monophosphate Ribonucleotide:Diphosphate Phospho-D-Ribosyltransferase (rxn11766_c), EC 2.4.2.8
   6-Methylmercaptopurine + PRPP <-> 6-Methylthioinosine-5'-monophosphate + PPi + H+  (cytosol)
   Genes: ser:SERP0149

5. 6-Thioinosine 5'-Monophosphate:Diphosphate Phospho-D-Ribosyltransferase (rxn11765_c), EC 2.4.2.8
   Mercaptopurine + PRPP <-> 6-Thioinosine 5'-monophosphate + PPi + H+  (cytosol)
   Genes: ser:SERP0149

6. 6-thioinosine 5'-monophosphate:NAD+ oxidoreductase (rxn11768_c), EC 1.1.1.205
   NAD + 6-Thioinosine 5'-monophosphate + H2O <-> 6-Thioxanthine 5'-monophosphate + NADH + H+  (cytosol)
   Genes: mig:Metig_1011 or pdg:BCM40_00055 or ser:SERP0069

7. 6-Thioxanthine 5'-Monophosphate:L-Glutamine Amido-Ligase (Amp-Forming) (rxn11772_c), EC 6.3.5.2
   H2O + ATP + L-Glutamine + 6-Thioxanthine 5'-monophosphate <-> 6-Thioguanosine monophosphate + PPi + AMP + L-Glutamate + 3 H+  (cytosol)
   Genes: lsz:JCM16776_0247 or ser:SERP0070

8. 6-Thioguanosine Monophosphate:Diphosphate Phospho-D-Ribosyltransferase (rxn11773_c), EC 2.4.2.8
   Thioguanine + PRPP <-> PPi + H+ + 6-Thioguanosine monophosphate  (cytosol)
   Genes: ser:SERP0149

9. ATP:5-fluorouridine 5'-phosphotransferase (rxn11760_c), EC 2.7.1.48
   5-Fluorouridine + ATP <-> 5-Fluorouridine monophosphate + ADP + H+  (cytosol)
   Genes: brr:C1N80_08300 or ser:SERP1175

10. ATP:5-fluorodeoxyuridine 5'-phosphotransferase (rxn11761_c), EC 2.7.1.21
   Floxuridine + ATP <-> 5-Fluorodeoxyuridine monophosphate + ADP + H+  (cytosol)
   Genes: ser:SERP1726